Teichoic and lipoteichoic acids biosynthesis in an organism or community that the file does not name
Subsystem of iLca12A_640 (Fxe/biomodels), a genome-scale metabolic model of an organism or community that the file does not name. It holds 11 reactions and 3 genes.

reaction | equation | compartment | EC | gene rule | PMID
Undecaprenyl-diphosphate phosphohydrolase | H2O + Bactoprenyl diphosphate -> Phosphate + H+ + Undecaprenylphosphate | cytoplasm | 3.6.1.27 | peg2328 | -
Poly(glycerol-phosphate) alpha-glucosyltransferase | 45 UDP-glucose + Prenol-45n teichoic acid <-> 45 UDP + Prenol-45n teichoic acid-glucose substituted | cytoplasm | 2.4.1.52 | peg2313 and peg2314 | -
palmitoyl-lipoteichoic acid synthesis (n=24), linked, glucose substituted | 24 UDP-glucose + Palmitoyllipoteichoic acid (n=24), linked, unsubstituted <-> 24 UDP + Palmitoyllipoteichoic acid (n=24), linked, glucose substituted | cytoplasm | 2.4.1.52 | peg2313 and peg2314 | -
myristoyl-lipoteichoic acid synthesis (n=24), linked, glucose substituted | 24 UDP-glucose + Myristoyllipoteichoic acid (n=24), linked, unsubstituted <-> 24 UDP + Myristoyllipoteichoic acid (n=24), linked, glucose substituted | cytoplasm | 2.4.1.52 | peg2313 and peg2314 | -
stearoyl-lipoteichoic acid synthesis (n=24), linked, glucose substituted | 24 UDP-glucose + Stearoyllipoteichoic acid (n=24), linked, unsubstituted <-> 24 UDP + Stearoyllipoteichoic acid (n=24), linked, glucose substituted | cytoplasm | 2.4.1.52 | peg2313 and peg2314 | -
isoheptadecanoyl-lipoteichoic acid synthesis (n=24), linked, glucose substituted | 24 UDP-glucose + Isoheptadecanoyllipoteichoic acid (n=24), linked, unsubstituted <-> 24 UDP + Isoheptadecanoyllipoteichoic acid (n=24), linked, glucose substituted | cytoplasm | 2.4.1.52 | peg2313 and peg2314 | -
anteisoheptadecanoyl-lipoteichoic acid synthesis (n=24), linked, glucose substituted | 24 UDP-glucose + Anteisoheptadecanoyllipoteichoic acid (n=24), linked, unsubstituted <-> 24 UDP + Anteisoheptadecanoyllipoteichoic acid (n=24), linked, glucose substituted | cytoplasm | 2.4.1.52 | peg2313 and peg2314 | -
isotetradecanoyl-lipoteichoic acid synthesis (n=24), linked, glucose substituted | 24 UDP-glucose + Isotetradecanoyllipoteichoic acid (n=24), linked, unsubstituted <-> 24 UDP + Isotetradecanoyllipoteichoic acid (n=24), linked, glucose substituted | cytoplasm | 2.4.1.52 | peg2313 and peg2314 | -
isopentadecanoyl-lipoteichoic acid synthesis (n=24), linked, glucose substituted | 24 UDP-glucose + Isopentadecanoyllipoteichoic acid (n=24), linked, unsubstituted <-> 24 UDP + Isopentadecanoyllipoteichoic acid (n=24), linked, glucose substituted | cytoplasm | 2.4.1.52 | peg2313 and peg2314 | -
anteisopentadecanoyl-lipoteichoic acid synthesis (n=24), linked, glucose substituted | 24 UDP-glucose + Anteisopentadecanoyllipoteichoic acid (n=24), linked, unsubstituted <-> 24 UDP + Anteisopentadecanoyllipoteichoic acid (n=24), linked, glucose substituted | cytoplasm | 2.4.1.52 | peg2313 and peg2314 | -
isohexadecanoyl-lipoteichoic acid synthesis (n=24), linked, glucose substituted | 24 UDP-glucose + Isohexadecanoyllipoteichoic acid (n=24), linked, unsubstituted <-> 24 UDP + Isohexadecanoyllipoteichoic acid (n=24), linked, glucose substituted | cytoplasm | 2.4.1.52 | peg2313 and peg2314 | -